A KEGG organism pathway
Organism: Simonsiella muelleri (Prokaryotes > Bacteria > Betaproteobacteria > Simonsiella) (part 2 of 2)
Genes are placed on KEGG's reference pathway by orthology. The organism may not use every step.

Further reactions
trans,trans-Farnesyl diphosphate <=> di-trans,poly-cis-Undecaprenyl diphosphate. trans,trans-Farnesyl diphosphate + 8 Isopentenyl diphosphate <=> di-trans,poly-cis-Undecaprenyl diphosphate + 8 Diphosphate (R06447, EC 2.5.1.31). Catalysed by undecaprenyl diphosphate synthase: BWP33_03365.
trans,trans-Farnesyl diphosphate <=> all-trans-Octaprenyl diphosphate. trans,trans-Farnesyl diphosphate + 5 Isopentenyl diphosphate <=> all-trans-Octaprenyl diphosphate + 5 Diphosphate (R09248, EC 2.5.1.90). Catalysed by octaprenyl-diphosphate synthase: BWP33_11240.
Acyl-carrier protein + Malonyl-CoA <=> Malonyl-[acyl-carrier protein]. Malonyl-CoA + Acyl-carrier protein <=> CoA + Malonyl-[acyl-carrier protein] (R01626, EC 2.3.1.39). Catalysed by [acyl-carrier-protein] S-malonyltransferase: BWP33_00805.
Acetyl-CoA <=> Malonyl-CoA. ATP + Acetyl-CoA + HCO3- <=> ADP + Orthophosphate + Malonyl-CoA (R00742, EC 6.4.1.2). Catalysed by acetyl-CoA carboxylase, biotin carboxylase subunit: BWP33_01485; acetyl-CoA carboxylase carboxyl transferase subunit alpha: BWP33_10395; acetyl-CoA carboxylase carboxyl transferase subunit beta: BWP33_06790; acetyl-CoA carboxylase biotin carboxyl carrier protein: BWP33_01480.
Acetaldehyde <=> Acetate. Acetaldehyde + NAD+ + H2O <=> Acetate + NADH + H+ (R00710, EC 1.2.1.3). Catalysed by aldehyde dehydrogenase (NAD+): BWP33_08135.
Malonyl-CoA <=> Dodecanoyl-[acyl-carrier protein]. Malonyl-CoA + Acetyl-CoA <=> Dodecanoyl-[acyl-carrier protein] (R11671). Catalysed by 3-oxoacyl-[acyl-carrier protein] reductase: fabG (BWP33_00810), BWP33_09950; enoyl-[acyl-carrier protein] reductase I: BWP33_10455; [acyl-carrier-protein] S-malonyltransferase: BWP33_00805.
L-Aspartate <=> Oxaloacetate. L-Aspartate + 2-Oxoglutarate <=> Oxaloacetate + L-Glutamate (R00355, EC 2.6.1.1). Catalysed by aspartate aminotransferase: BWP33_06075.
Pyruvate <=> Phosphoenolpyruvate. ATP + Pyruvate + H2O <=> AMP + Phosphoenolpyruvate + Orthophosphate (R00199, EC 2.7.9.2). Catalysed by pyruvate, water dikinase: BWP33_10575.
Pyruvate <=> Phosphoenolpyruvate. ATP + Pyruvate <=> ADP + Phosphoenolpyruvate (R00200, EC 2.7.1.40). Catalysed by pyruvate kinase: BWP33_09275.
Pyruvate <=> Acetyl-CoA. Pyruvate + CoA + NAD+ <=> Acetyl-CoA + CO2 + NADH + H+ (R00209, EC 1.2.1.104). Catalysed by pyruvate dehydrogenase E1 component: BWP33_10450; dihydrolipoyl dehydrogenase: BWP33_00705, BWP33_03400, BWP33_05915; pyruvate dehydrogenase E2 component (dihydrolipoyllysine-residue acetyltransferase): BWP33_10445.
4-Coumarate <=> 4-Hydroxystyrene. 4-Coumarate <=> 4-Hydroxystyrene + CO2 (R02952, EC 4.1.1.102). Catalysed by flavin prenyltransferase: BWP33_05550.
L-Tyrosine <=> 3-(4-Hydroxyphenyl)pyruvate. L-Tyrosine + 2-Oxoglutarate <=> 3-(4-Hydroxyphenyl)pyruvate + L-Glutamate (R00734, EC 2.6.1.1, 2.6.1.57). Catalysed by aspartate aminotransferase: BWP33_06075; aromatic-amino-acid transaminase: BWP33_10255.
Dimethylallyl diphosphate <=> tRNA containing 6-isopentenyladenosine. Dimethylallyl diphosphate + tRNA adenine <=> Diphosphate + tRNA containing 6-isopentenyladenosine (R01122, EC 2.5.1.75). Catalysed by tRNA dimethylallyltransferase: BWP33_08625.
Dimethylallyl diphosphate <=> 1-Hydroxy-2-methyl-2-butenyl 4-diphosphate. Dimethylallyl diphosphate + 2 Oxidized ferredoxin + H2O <=> 1-Hydroxy-2-methyl-2-butenyl 4-diphosphate + 2 Reduced ferredoxin + 2 H+ (R08210, EC 1.17.7.4). Catalysed by 4-hydroxy-3-methylbut-2-en-1-yl diphosphate reductase: BWP33_11090.
Menaquinone <=> Menaquinol. Menaquinone + H+ + NADH <=> Menaquinol + NAD+ (R02964, EC 1.6.5.2). Catalysed by NAD(P)H dehydrogenase (quinone): BWP33_10875.
Phylloquinol <=> Phylloquinone. Phylloquinone + NADH + H+ <=> Phylloquinol + NAD+ (R03816, EC 1.6.5.2). Catalysed by NAD(P)H dehydrogenase (quinone): BWP33_10875.
L-Valine <=> 3-Methyl-2-oxobutanoic acid. L-Valine + Pyruvate <=> 3-Methyl-2-oxobutanoic acid + L-Alanine (R01215, EC 2.6.1.66). Catalysed by alanine-synthesizing transaminase: BWP33_01005.
2-Oxoglutarate <=> Succinyl-CoA. 2-Oxoglutarate + CoA + NAD+ <=> Succinyl-CoA + CO2 + NADH + H+ (R08549, EC 1.2.1.105). Catalysed by dihydrolipoyl dehydrogenase: BWP33_00705, BWP33_03400, BWP33_05915; 2-oxoglutarate dehydrogenase E2 component (dihydrolipoamide succinyltransferase): BWP33_02015.
L-Glutamate <=> 2-Oxoglutarate. 2 L-Glutamate + NADP+ <=> L-Glutamine + 2-Oxoglutarate + NADPH + H+ (R00114, EC 1.4.1.13). Catalysed by glutamate synthase (NADPH) large chain: BWP33_07850; glutamate synthase (NADPH) small chain: BWP33_07845.
L-Glutamate <=> L-Glutamyl 5-phosphate. ATP + L-Glutamate <=> ADP + L-Glutamyl 5-phosphate (R00239, EC 2.7.2.11). Catalysed by glutamate 5-kinase: BWP33_09760.
L-Glutamate + L-Aspartate 4-semialdehyde <=> 2-Oxoglutarate + L-2,4-Diaminobutanoate (R06977, EC 2.6.1.76). Catalysed by diaminobutyrate-2-oxoglutarate transaminase: BWP33_01065.
Links L-2,4-Diaminobutanoate and 1,3-Diaminopropane. L-2,4-Diaminobutanoate <=> 1,3-Diaminopropane + CO2 (R07650, EC 4.1.1.86). Catalysed by L-2,4-diaminobutyrate decarboxylase: BWP33_01070.
Uroporphyrinogen I <=> Coproporphyrinogen I. Uroporphyrinogen I <=> Coproporphyrinogen I + 4 CO2 (R04972, EC 4.1.1.37). Catalysed by uroporphyrinogen decarboxylase: BWP33_06475.
Heme <=> Biliverdin-IX-delta. Heme + 3 Reduced acceptor + 3 Oxygen <=> Biliverdin-IX-delta + CO + Fe2+ + 3 Acceptor + 3 H2O (R11816, EC 1.14.99.58). Catalysed by heme oxygenase (biliverdin-IX-beta and delta-forming): BWP33_11515.
3-Phospho-D-glycerate <=> 3-Phospho-D-glyceroyl phosphate. ATP + 3-Phospho-D-glycerate <=> ADP + 3-Phospho-D-glyceroyl phosphate (R01512, EC 2.7.2.3). Catalysed by phosphoglycerate kinase: BWP33_00430.
L-Serine <=> Pyruvate. L-Serine <=> Pyruvate + Ammonia (R00220, EC 4.3.1.19). Catalysed by threonine dehydratase: BWP33_06460.
L-Serine <=> O-Phospho-L-serine. O-Phospho-L-serine + H2O <=> L-Serine + Orthophosphate (R00582, EC 3.1.3.3). Catalysed by phosphoserine phosphatase: BWP33_04845.
O-Phospho-L-serine <=> 3-Phosphonooxypyruvate. O-Phospho-L-serine + 2-Oxoglutarate <=> 3-Phosphonooxypyruvate + L-Glutamate (R04173, EC 2.6.1.52). Catalysed by phosphoserine aminotransferase: BWP33_02090.
L-Cystathionine <=> L-Homocysteine. L-Cystathionine + H2O <=> L-Homocysteine + Ammonia + Pyruvate (R01286, EC 4.4.1.13). Catalysed by cysteine-S-conjugate beta-lyase: BWP33_10625.
2-(2'-Methylthio)ethylmalic acid <=> 3-(2'-Methylthio)ethylmalic acid (R08620, EC 4.2.1.170). Catalysed by 3-isopropylmalate/(R)-2-methylmalate dehydratase large subunit: BWP33_02475.
2-Oxo-5-methylthiopentanoic acid <=> Homomethionine. 2-Oxo-5-methylthiopentanoic acid + L-Amino acid <=> Homomethionine + 2-Oxo acid (R08622, EC 2.6.1.-). Catalysed by branched-chain amino acid aminotransferase: BWP33_09315.
L-Homocysteine <=> L-Methionine. 5-Methyltetrahydropteroyltri-L-glutamate + L-Homocysteine <=> Tetrahydropteroyltri-L-glutamate + L-Methionine (R04405, EC 2.1.1.14). Catalysed by 5-methyltetrahydropteroyltriglutamate--homocysteine methyltransferase: BWP33_10975.
D-Glycerate <=> 2-Phospho-D-glycerate. D-Glycerate + ATP <=> 2-Phospho-D-glycerate + ADP (R08572, EC 2.7.1.165). Catalysed by glycerate 2-kinase: BWP33_03170.
2-Phospho-D-glycerate <=> Phosphoenolpyruvate. 2-Phospho-D-glycerate <=> Phosphoenolpyruvate + H2O (R00658, EC 4.2.1.11). Catalysed by enolase 1/2/3: BWP33_09675.
2-Phospho-D-glycerate <=> 3-Phospho-D-glycerate (R01518, EC 5.4.2.11). Catalysed by 2,3-bisphosphoglycerate-dependent phosphoglycerate mutase: gpmA (BWP33_00080); 2,3-bisphosphoglycerate-dependent phosphoglycerate mutase: BWP33_06010.
Ammonia <=> L-Glutamine. L-Glutamine + H2O <=> L-Glutamate + Ammonia (R00256, EC 6.3.5.5). Catalysed by carbamoyl-phosphate synthase large subunit: carB; carbamoyl-phosphate synthase small subunit: BWP33_06525.
L-Proline <=> (S)-1-Pyrroline-5-carboxylate. L-Proline + NAD+ <=> (S)-1-Pyrroline-5-carboxylate + NADH + H+ (R01248, EC 1.5.1.2). Catalysed by pyrroline-5-carboxylate reductase: BWP33_01605.
L-Proline <=> (S)-1-Pyrroline-5-carboxylate. L-Proline + NADP+ <=> (S)-1-Pyrroline-5-carboxylate + NADPH + H+ (R01251, EC 1.5.1.2). Catalysed by pyrroline-5-carboxylate reductase: BWP33_01605.
L-Proline <=> (S)-1-Pyrroline-5-carboxylate. L-Proline + Quinone <=> (S)-1-Pyrroline-5-carboxylate + Hydroquinone (R01253, EC 1.5.5.2). Catalysed by RHH-type transcriptional regulator, proline utilization regulon repressor / proline dehydrogenase / delta 1-pyrroline-5-carboxylate dehydrogenase: BWP33_04840, BWP33_06430.
ATP + Glycerol <=> ADP + sn-Glycerol 3-phosphate (R00847, EC 2.7.1.30). Catalysed by glycerol kinase: BWP33_05320.
Links Glycerol and Glycerone. Glycerol + NAD+ <=> Glycerone + NADH + H+ (R01034, EC 1.1.1.6). Catalysed by glycerol dehydrogenase: BWP33_11910.
Links D-Glyceraldehyde and D-Glycerate. D-Glyceraldehyde + NAD+ + H2O <=> D-Glycerate + NADH + H+ (R01752, EC 1.2.1.3). Catalysed by aldehyde dehydrogenase (NAD+): BWP33_08135.
Phosphatidylserine <=> Phosphatidylethanolamine. Phosphatidylserine <=> Phosphatidylethanolamine + CO2 (R02055, EC 4.1.1.65). Catalysed by phosphatidylserine decarboxylase: BWP33_05485.
Phosphatidate <=> CDP-diacylglycerol. CTP + Phosphatidate <=> Diphosphate + CDP-diacylglycerol (R01799, EC 2.7.7.41). Catalysed by phosphatidate cytidylyltransferase: BWP33_03185, BWP33_11060.
Phosphatidate <=> 1-Acyl-sn-glycerol 3-phosphate. Phosphatidate + CoA <=> 1-Acyl-sn-glycerol 3-phosphate + Acyl-CoA (R02241, EC 2.3.1.51). Catalysed by 1-acyl-sn-glycerol-3-phosphate acyltransferase: BWP33_05020, BWP33_11905.
1,2-Diacyl-sn-glycerol <=> Phosphatidate. ATP + 1,2-Diacyl-sn-glycerol <=> ADP + Phosphatidate (R02240, EC 2.7.1.107). Catalysed by diacylglycerol kinase (ATP): BWP33_07035.
Phosphatidylcholine <=> (9Z,12Z,15Z)-Octadecatrienoic acid. Phosphatidylcholine + H2O <=> 1-Acyl-sn-glycero-3-phosphocholine + (9Z,12Z,15Z)-Octadecatrienoic acid (R07859, EC 3.1.1.4). Catalysed by phospholipase A1/A2: BWP33_09920.
Phosphatidylcholine <=> (9Z,12Z,15Z)-Octadecatrienoic acid. Phosphatidylcholine + H2O <=> 2-Acyl-sn-glycero-3-phosphocholine + (9Z,12Z,15Z)-Octadecatrienoic acid (R07860, EC 3.1.1.32). Catalysed by phospholipase A1/A2: BWP33_09920.
ADP <=> ATP. ATP + NDP <=> ADP + Nucleoside triphosphate (R00331, EC 2.7.4.6). Catalysed by nucleoside-diphosphate kinase: BWP33_08035.
L-Glutamate 5-semialdehyde <=> L-Glutamyl 5-phosphate. L-Glutamate 5-semialdehyde + Orthophosphate + NADP+ <=> L-Glutamyl 5-phosphate + NADPH + H+ (R03313, EC 1.2.1.41). Catalysed by glutamate-5-semialdehyde dehydrogenase: BWP33_04900.
S-Adenosylmethioninamine + Putrescine <=> Spermidine. S-Adenosylmethioninamine + Putrescine <=> 5'-Methylthioadenosine + Spermidine (R01920, EC 2.5.1.16). Catalysed by spermidine synthase: BWP33_02480.
sn-Glycerol 3-phosphate <=> Glycerone phosphate. sn-Glycerol 3-phosphate + NAD+ <=> Glycerone phosphate + NADH + H+ (R00842, EC 1.1.1.94). Catalysed by glycerol-3-phosphate dehydrogenase (NAD(P)+): BWP33_00720.
sn-Glycerol 3-phosphate <=> Glycerone phosphate. sn-Glycerol 3-phosphate + NADP+ <=> Glycerone phosphate + NADPH + H+ (R00844, EC 1.1.1.94). Catalysed by glycerol-3-phosphate dehydrogenase (NAD(P)+): BWP33_00720.
sn-Glycerol 3-phosphate <=> Glycerone phosphate. sn-Glycerol 3-phosphate + FAD <=> Glycerone phosphate + FADH2 (R00848, EC 1.1.5.3). Catalysed by glycerol-3-phosphate dehydrogenase: BWP33_05315.
sn-Glycerol 3-phosphate <=> 1-Acyl-sn-glycerol 3-phosphate. Acyl phosphate + sn-Glycerol 3-phosphate <=> 1-Acyl-sn-glycerol 3-phosphate + Orthophosphate (R12241, EC 2.3.1.275). Catalysed by acyl phosphate:glycerol-3-phosphate acyltransferase: BWP33_06730.
D-Ribulose 5-phosphate <=> D-Xylulose 5-phosphate (R01529, EC 5.1.3.1). Catalysed by ribulose-phosphate 3-epimerase: BWP33_10405.
2-Polyprenyl-6-methoxy-1,4-benzoquinone <=> 2-Polyprenyl-3-methyl-6-methoxy-1,4-benzoquinone. 2-Polyprenyl-6-methoxy-1,4-benzoquinone + S-Adenosyl-L-methionine <=> 2-Polyprenyl-3-methyl-6-methoxy-1,4-benzoquinone + S-Adenosyl-L-homocysteine (R08774). Catalysed by demethylmenaquinone methyltransferase / 2-methoxy-6-polyprenyl-1,4-benzoquinol methylase: BWP33_01720.
D-Fructose 1,6-bisphosphate <=> Glycerone phosphate + D-Glyceraldehyde 3-phosphate (R01068, EC 4.1.2.13). Catalysed by fructose-bisphosphate aldolase, class II: BWP33_04875.
D-Glyceraldehyde 3-phosphate <=> Glycerone phosphate (R01015, EC 5.3.1.1). Catalysed by triosephosphate isomerase (TIM): BWP33_03675.
D-Glyceraldehyde 3-phosphate <=> 3-Phospho-D-glyceroyl phosphate. D-Glyceraldehyde 3-phosphate + Orthophosphate + NAD+ <=> 3-Phospho-D-glyceroyl phosphate + NADH + H+ (R01061, EC 1.2.1.12). Catalysed by glyceraldehyde 3-phosphate dehydrogenase (phosphorylating): BWP33_11250.
D-Glyceraldehyde 3-phosphate + D-Fructose 6-phosphate <=> D-Erythrose 4-phosphate + D-Xylulose 5-phosphate. D-Fructose 6-phosphate + D-Glyceraldehyde 3-phosphate <=> D-Erythrose 4-phosphate + D-Xylulose 5-phosphate (R01067, EC 2.2.1.1). Catalysed by transketolase: BWP33_08150.
D-Glyceraldehyde 3-phosphate + Sedoheptulose 7-phosphate <=> D-Xylulose 5-phosphate + D-Ribose 5-phosphate. Sedoheptulose 7-phosphate + D-Glyceraldehyde 3-phosphate <=> D-Ribose 5-phosphate + D-Xylulose 5-phosphate (R01641, EC 2.2.1.1). Catalysed by transketolase: BWP33_08150.
D-Ribose 5-phosphate <=> 5-Phospho-alpha-D-ribose 1-diphosphate. ATP + D-Ribose 5-phosphate <=> AMP + 5-Phospho-alpha-D-ribose 1-diphosphate (R01049, EC 2.7.6.1). Catalysed by ribose-phosphate pyrophosphokinase: BWP33_02440.
D-Ribose 5-phosphate <=> D-Ribulose 5-phosphate (R01056, EC 5.3.1.6). Catalysed by ribose 5-phosphate isomerase A: BWP33_00490.
D-Glyceraldehyde 3-phosphate + Sedoheptulose 7-phosphate <=> D-Erythrose 4-phosphate + D-Fructose 6-phosphate. Sedoheptulose 7-phosphate + D-Glyceraldehyde 3-phosphate <=> D-Erythrose 4-phosphate + D-Fructose 6-phosphate (R08575, EC 2.2.1.2). Catalysed by transaldolase: BWP33_01335.
D-Fructose 6-phosphate <=> D-Fructose 1,6-bisphosphate. D-Fructose 1,6-bisphosphate + H2O <=> D-Fructose 6-phosphate + Orthophosphate (R00762, EC 3.1.3.11). Catalysed by fructose-1,6-bisphosphatase I: BWP33_01830.
2-Oxoadipate <=> Glutaryl-CoA. 2-Oxoadipate + CoA + NAD+ <=> Glutaryl-CoA + CO2 + NADH + H+ (R01933, EC 1.2.1.-). Catalysed by dihydrolipoyl dehydrogenase: BWP33_00705, BWP33_03400, BWP33_05915; 2-oxoglutarate dehydrogenase E2 component (dihydrolipoamide succinyltransferase): BWP33_02015.
Indole <=> L-Tryptophan. L-Serine + Indole <=> L-Tryptophan + H2O (R00674, EC 4.2.1.20). Catalysed by tryptophan synthase alpha chain: BWP33_01245; tryptophan synthase beta chain: BWP33_08595.
Prephenate <=> 3-(4-Hydroxyphenyl)pyruvate. Prephenate + NAD+ <=> 3-(4-Hydroxyphenyl)pyruvate + CO2 + NADH + H+ (R01728, EC 1.3.1.12). Catalysed by prephenate dehydrogenase: BWP33_01980.
Isocitrate <=> Oxalosuccinate. Isocitrate + NADP+ <=> Oxalosuccinate + NADPH + H+ (R01899, EC 1.1.1.42). Catalysed by isocitrate dehydrogenase: BWP33_08985.
Oxalosuccinate <=> 2-Oxoglutarate. Oxalosuccinate <=> 2-Oxoglutarate + CO2 (R00268, EC 1.1.1.42). Catalysed by isocitrate dehydrogenase: BWP33_08985.
(S)-Malate <=> Oxaloacetate. (S)-Malate + Quinone <=> Oxaloacetate + Hydroquinone (R00361, EC 1.1.5.4). Catalysed by malate dehydrogenase (quinone): BWP33_08665.
(S)-Malate <=> Fumarate. (S)-Malate <=> Fumarate + H2O (R01082, EC 4.2.1.2). Catalysed by fumarate hydratase, class I: BWP33_11960.
alpha-D-Glucose 6-phosphate <=> beta-D-Glucose 6-phosphate (R02739, EC 5.3.1.9). Catalysed by glucose-6-phosphate isomerase: BWP33_11890.
beta-D-Glucose 6-phosphate <=> D-Glucono-1,5-lactone 6-phosphate. beta-D-Glucose 6-phosphate + NADP+ <=> D-Glucono-1,5-lactone 6-phosphate + NADPH + H+ (R02736, EC 1.1.1.363, 1.1.1.49). Catalysed by glucose-6-phosphate 1-dehydrogenase: BWP33_11835.
D-Glucono-1,5-lactone 6-phosphate <=> 6-Phospho-D-gluconate. D-Glucono-1,5-lactone 6-phosphate + H2O <=> 6-Phospho-D-gluconate (R02035, EC 3.1.1.31). Catalysed by 6-phosphogluconolactonase: BWP33_11850.
6-Phospho-D-gluconate <=> D-Ribulose 5-phosphate. 6-Phospho-D-gluconate + NADP+ <=> D-Ribulose 5-phosphate + CO2 + NADPH + H+ (R01528, EC 1.1.1.44). Catalysed by 6-phosphogluconate dehydrogenase: BWP33_11330.
6-Phospho-D-gluconate <=> D-Ribulose 5-phosphate. 6-Phospho-D-gluconate + NAD+ <=> D-Ribulose 5-phosphate + CO2 + NADH + H+ (R10221, EC 1.1.1.343). Catalysed by 6-phosphogluconate dehydrogenase: BWP33_11330.
beta-D-Glucose 6-phosphate <=> D-Glucono-1,5-lactone 6-phosphate. beta-D-Glucose 6-phosphate + NAD+ <=> D-Glucono-1,5-lactone 6-phosphate + NADH + H+ (R10907, EC 1.1.1.363). Catalysed by glucose-6-phosphate 1-dehydrogenase: BWP33_11835.
alpha-D-Glucose 6-phosphate <=> beta-D-Fructose 6-phosphate (R02740, EC 5.3.1.9). Catalysed by glucose-6-phosphate isomerase: BWP33_11890.
alpha-D-Glucose 6-phosphate <=> D-Fructose 6-phosphate (R13199, EC 5.3.1.9). Catalysed by glucose-6-phosphate isomerase: BWP33_11890.
D-Glucose 6-phosphate <=> D-Glucose. ATP + D-Glucose <=> ADP + D-Glucose 6-phosphate (R00299, EC 2.7.1.2). Catalysed by glucokinase: BWP33_11855.
D-Glucose 6-phosphate <=> D-Fructose 6-phosphate (R00771, EC 5.3.1.9). Catalysed by glucose-6-phosphate isomerase: BWP33_11890.
1D-myo-Inositol 3-phosphate <=> myo-Inositol. 1D-myo-Inositol 3-phosphate + H2O <=> myo-Inositol + Orthophosphate (R01187, EC 3.1.3.25). Catalysed by myo-inositol-1(or 4)-monophosphatase: BWP33_02210, BWP33_07170.
Starch <=> D-Glucose 1-phosphate. Starch + Orthophosphate <=> Amylose + D-Glucose 1-phosphate (R02111, EC 2.4.1.1). Catalysed by glycogen phosphorylase: BWP33_00555.
L-Homoserine <=> O-Succinyl-L-homoserine. Succinyl-CoA + L-Homoserine <=> CoA + O-Succinyl-L-homoserine (R01777, EC 2.3.1.46). Catalysed by homoserine O-acetyltransferase/O-succinyltransferase: BWP33_09215.
Succinate <=> Fumarate. Quinone + Succinate <=> Hydroquinone + Fumarate (R02164, EC 1.3.5.1). Catalysed by succinate dehydrogenase flavoprotein subunit: BWP33_02125; succinate dehydrogenase iron-sulfur subunit: sdhB (BWP33_02120); succinate dehydrogenase cytochrome b subunit: BWP33_02135; succinate dehydrogenase membrane anchor subunit: BWP33_02130.
Succinate <=> Succinyl-CoA. Succinyl-CoA + Acetate <=> Acetyl-CoA + Succinate (R10343, EC 2.8.3.18). Catalysed by succinyl-CoA:acetate CoA-transferase: BWP33_05870.
L-Threonine <=> 2-Oxobutanoate. L-Threonine <=> 2-Oxobutanoate + Ammonia (R00996, EC 4.3.1.19). Catalysed by threonine dehydratase: BWP33_06460.
Fe-coproporphyrin III <=> Coproporphyrin III. Fe-coproporphyrin III + 2 H+ <=> Coproporphyrin III + Fe2+ (R11329, EC 4.99.1.9). Catalysed by protoporphyrin/coproporphyrin ferrochelatase: BWP33_09105.
Aminofructose 6-phosphate <=> Iminoerythrose 4-phosphate. Aminofructose 6-phosphate + D-Ribose 5-phosphate <=> Iminoerythrose 4-phosphate + Sedoheptulose 7-phosphate (R06590, EC 2.2.1.1). Catalysed by transketolase: BWP33_08150.
AMP <=> ADP. ATP + AMP <=> 2 ADP (R00127, EC 2.7.4.3). Catalysed by adenylate kinase: BWP33_08115.
IMP <=> 1-(5'-Phosphoribosyl)-5-formamido-4-imidazolecarboxamide. IMP + H2O <=> 1-(5'-Phosphoribosyl)-5-formamido-4-imidazolecarboxamide (R01127, EC 3.5.4.10). Catalysed by phosphoribosylaminoimidazolecarboxamide formyltransferase / IMP cyclohydrolase: BWP33_06020.
IMP <=> Xanthosine 5'-phosphate. IMP + NAD+ + H2O <=> Xanthosine 5'-phosphate + NADH + H+ (R01130, EC 1.1.1.205). Catalysed by IMP dehydrogenase: BWP33_11780.
Xanthosine 5'-phosphate <=> Xanthine. Xanthosine 5'-phosphate + Diphosphate <=> Xanthine + 5-Phospho-alpha-D-ribose 1-diphosphate (R02142, EC 2.4.2.8). Catalysed by hypoxanthine phosphoribosyltransferase: BWP33_09680.
Xanthosine 5'-phosphate <=> Xanthosine. Xanthosine 5'-phosphate + H2O <=> Xanthosine + Orthophosphate (R02719, EC 3.1.3.5). Catalysed by 5'/3'-nucleotidase: BWP33_07995.
Xanthosine <=> Xanthine. Xanthosine + Orthophosphate <=> Xanthine + alpha-D-Ribose 1-phosphate (R02297, EC 2.4.2.1). Catalysed by purine-nucleoside phosphorylase: BWP33_02300.
L-Asparagine <=> L-Aspartate. L-Asparagine + H2O <=> L-Aspartate + Ammonia (R00485, EC 3.5.1.1). Catalysed by L-asparaginase: BWP33_06545.
(S)-Lactate <=> Pyruvate. (S)-Lactate + NAD+ <=> Pyruvate + NADH + H+ (R00703, EC 1.1.1.27). Catalysed by L-lactate dehydrogenase: BWP33_03510.
Ethanol <=> Acetaldehyde. Ethanol + NAD+ <=> Acetaldehyde + NADH + H+ (R00754, EC 1.1.1.1). Catalysed by S-(hydroxymethyl)glutathione dehydrogenase / alcohol dehydrogenase: BWP33_09915.
5-Phosphoribosylamine <=> 5-Phospho-alpha-D-ribose 1-diphosphate. 5-Phosphoribosylamine + Diphosphate + L-Glutamate <=> L-Glutamine + 5-Phospho-alpha-D-ribose 1-diphosphate + H2O (R01072, EC 2.4.2.14). Catalysed by amidophosphoribosyltransferase: BWP33_06710.
L-Leucine <=> 4-Methyl-2-oxopentanoate. L-Leucine + 2-Oxoglutarate <=> 4-Methyl-2-oxopentanoate + L-Glutamate (R01090, EC 2.6.1.42). Catalysed by branched-chain amino acid aminotransferase: BWP33_09315.
alpha-D-Glucose <=> beta-D-Glucose (R01602, EC 5.1.3.3). Catalysed by aldose 1-epimerase: BWP33_04445.
beta-D-Glucose <=> beta-D-Glucose 6-phosphate. ATP + beta-D-Glucose <=> ADP + beta-D-Glucose 6-phosphate (R01600, EC 2.7.1.2). Catalysed by glucokinase: BWP33_11855.
Apo-[acyl-carrier protein] <=> Acyl-carrier protein. CoA + Apo-[acyl-carrier protein] <=> Adenosine 3',5'-bisphosphate + Acyl-carrier protein (R01625, EC 2.7.8.7). Catalysed by holo-[acyl-carrier protein] synthase: BWP33_08645.
alpha-D-Glucose <=> alpha-D-Glucose 6-phosphate. ATP + alpha-D-Glucose <=> ADP + alpha-D-Glucose 6-phosphate (R01786, EC 2.7.1.2). Catalysed by glucokinase: BWP33_11855.
5-Phosphoribosylamine <=> 5'-Phosphoribosylglycinamide. ATP + 5-Phosphoribosylamine + Glycine <=> ADP + Orthophosphate + 5'-Phosphoribosylglycinamide (R04144, EC 6.3.4.13). Catalysed by phosphoribosylamine---glycine ligase: BWP33_11145.
5'-Phosphoribosylglycinamide <=> 5'-Phosphoribosyl-N-formylglycinamide. 10-Formyltetrahydrofolate + 5'-Phosphoribosylglycinamide <=> Tetrahydrofolate + 5'-Phosphoribosyl-N-formylglycinamide (R04325, EC 2.1.2.2). Catalysed by phosphoribosylglycinamide formyltransferase 1: BWP33_06925.
5'-Phosphoribosyl-N-formylglycinamide <=> 2-(Formamido)-N1-(5'-phosphoribosyl)acetamidine. ATP + 5'-Phosphoribosyl-N-formylglycinamide + L-Glutamine + H2O <=> ADP + Orthophosphate + 2-(Formamido)-N1-(5'-phosphoribosyl)acetamidine + L-Glutamate (R04463, EC 6.3.5.3). Catalysed by phosphoribosylformylglycinamidine synthase: BWP33_10210.
2-(Formamido)-N1-(5'-phosphoribosyl)acetamidine <=> Aminoimidazole ribotide. ATP + 2-(Formamido)-N1-(5'-phosphoribosyl)acetamidine <=> ADP + Orthophosphate + Aminoimidazole ribotide (R04208, EC 6.3.3.1). Catalysed by phosphoribosylformylglycinamidine cyclo-ligase: BWP33_10180.
Aminoimidazole ribotide <=> 5-Carboxyamino-1-(5-phospho-D-ribosyl)imidazole. ATP + Aminoimidazole ribotide + HCO3- <=> ADP + Orthophosphate + 5-Carboxyamino-1-(5-phospho-D-ribosyl)imidazole (R07404, EC 6.3.4.18). Catalysed by 5-(carboxyamino)imidazole ribonucleotide synthase: BWP33_09645.
5-Carboxyamino-1-(5-phospho-D-ribosyl)imidazole <=> 1-(5-Phospho-D-ribosyl)-5-amino-4-imidazolecarboxylate (R07405, EC 5.4.99.18). Catalysed by 5-(carboxyamino)imidazole ribonucleotide mutase: BWP33_09110.
1-(5-Phospho-D-ribosyl)-5-amino-4-imidazolecarboxylate <=> 1-(5'-Phosphoribosyl)-5-amino-4-(N-succinocarboxamide)-imidazole. ATP + 1-(5-Phospho-D-ribosyl)-5-amino-4-imidazolecarboxylate + L-Aspartate <=> ADP + Orthophosphate + 1-(5'-Phosphoribosyl)-5-amino-4-(N-succinocarboxamide)-imidazole (R04591, EC 6.3.2.6). Catalysed by phosphoribosylaminoimidazole-succinocarboxamide synthase: BWP33_07990.
1-(5'-Phosphoribosyl)-5-amino-4-(N-succinocarboxamide)-imidazole <=> 1-(5'-Phosphoribosyl)-5-amino-4-imidazolecarboxamide. 1-(5'-Phosphoribosyl)-5-amino-4-(N-succinocarboxamide)-imidazole <=> Fumarate + 1-(5'-Phosphoribosyl)-5-amino-4-imidazolecarboxamide (R04559, EC 4.3.2.2). Catalysed by adenylosuccinate lyase: BWP33_07940.
1-(5'-Phosphoribosyl)-5-amino-4-imidazolecarboxamide <=> 1-(5'-Phosphoribosyl)-5-formamido-4-imidazolecarboxamide. 10-Formyltetrahydrofolate + 1-(5'-Phosphoribosyl)-5-amino-4-imidazolecarboxamide <=> Tetrahydrofolate + 1-(5'-Phosphoribosyl)-5-formamido-4-imidazolecarboxamide (R04560, EC 2.1.2.3). Catalysed by phosphoribosylaminoimidazolecarboxamide formyltransferase / IMP cyclohydrolase: BWP33_06020.
2-Octaprenyl-6-methoxy-1,4-benzoquinone <=> 2-Octaprenyl-3-methyl-6-methoxy-1,4-benzoquinone. 2-Octaprenyl-6-methoxy-1,4-benzoquinone + S-Adenosyl-L-methionine <=> 2-Octaprenyl-3-methyl-6-methoxy-1,4-benzoquinone + S-Adenosyl-L-homocysteine (R04990). Catalysed by demethylmenaquinone methyltransferase / 2-methoxy-6-polyprenyl-1,4-benzoquinol methylase: BWP33_01720.
2-Octaprenyl-3-methyl-5-hydroxy-6-methoxy-1,4-benzoquinone <=> Ubiquinone-8. 2-Octaprenyl-3-methyl-5-hydroxy-6-methoxy-1,4-benzoquinone + S-Adenosyl-L-methionine <=> Ubiquinone-8 + S-Adenosyl-L-homocysteine (R05614, EC 2.1.1.64). Catalysed by 2-polyprenyl-6-hydroxyphenyl methylase / 3-demethylubiquinone-9 3-methyltransferase: BWP33_11130.
UDP-glucose <=> D-Glucose 1-phosphate. UTP + D-Glucose 1-phosphate <=> Diphosphate + UDP-glucose (R00289, EC 2.7.7.9). Catalysed by UTP--glucose-1-phosphate uridylyltransferase: BWP33_03415.
Prephytoene diphosphate <=> all-trans-Phytoene + Diphosphate (R07270, EC 2.5.1.32). Catalysed by 15-cis-phytoene synthase: BWP33_07950.
Enzyme N6-(dihydrolipoyl)lysine + NAD+ <=> Enzyme N6-(lipoyl)lysine + NADH + H+ (R07618, EC 1.8.1.4). Catalysed by dihydrolipoyl dehydrogenase: BWP33_00705, BWP33_03400, BWP33_05915.

Other genes on the map
BWP33_03230: phosphate acyltransferase [K03621; EC 2.3.1.274]

This pathway is Biosynthesis of secondary metabolites - Simonsiella muelleri.
KEGG pathway smur01110

Modules complete in this genome
Valine/isoleucine biosynthesis, pyruvate => valine / 2-oxobutanoate => isoleucine (M00019)
Cysteine biosynthesis, serine => cysteine (M00021)
Shikimate pathway, phosphoenolpyruvate + erythrose-4P => chorismate (M00022)
Phenylalanine biosynthesis, chorismate => phenylpyruvate => phenylalanine (M00024)
Threonine biosynthesis, aspartate => homoserine => threonine (M00018)
Heme biosynthesis, plants and bacteria, glutamate => heme (M00121)
Leucine biosynthesis, 2-oxoisovalerate => 2-oxoisocaproate (M00432)
dTDP-L-Rha biosynthesis, Glc-1P => dTDP-L-Rha (M00793)
